Organism: Homo sapiens
Category: Metabolic

Description
A triglyceride (TG, triacylglycerol, TAG, or triacylglyceride) is an ester derived from glycerol and three fatty acids. Triglycerides are the main constituents of body fat in humans and other animals, as well as vegetable fat. They are also present in the blood to enable the bidirectional transference of adipose fat and blood glucose from the liver, and are a major component of human skin oils. (Wikipedia) De novo biosynthesis of triglycerides is also known as the phosphatidic acid pathway, and it is mainly associated with the liver and adipose tissue. All membrane-localized enzymes are coloured dark green in the image. First, dihydroxyacetone phosphate (or glycerone phosphate) from glycolysis is used by the cytosolic enzyme glycerol-3-phosphate dehydrogenase [NAD(+)] to synthesize sn-glycerol 3-phosphate. Second, the mitochondrial outer membrane enzyme glycerol-3-phosphate acyltransferase esterifies an acyl-group to the sn-1 position of sn-glycerol 3-phosphate to form 1-acyl-sn-glycerol 3-phosphate (lysophosphatidic acid or LPA). The next three steps are localized to the endoplasmic reticulum membrane. The enzyme 1-acyl-sn-glycerol-3-phosphate acyltransferase converts LPA into phosphatidic acid (1,2-diacyl-sn-glycerol 3-phosphate) by esterifying an acyl-group to the sn-2 position of the glycerol backbone. Next, magnesium-dependent phosphatidate phosphatase catalyzes the conversion of phosphatidic acid into diacylglycerol. Last, the enzyme diacylglycerol O-acyltransferase synthesizes triacylglycerol from diacylglycerol and a fatty acyl-CoA.

Reactions and transport
1. NADH + Dihydroxyacetone phosphate + Hydrogen Ion => NAD + Glycerol 3-phosphate; catalysed by Glycerol-3-phosphate dehydrogenase [NAD(+)], cytoplasmic (GPD1)
2. Isoheneicosanoyl-CoA + Glycerol 3-phosphate => Coenzyme A + LPA(i-21:0/0:0); catalysed by Glycerol-3-phosphate acyltransferase 1, mitochondrial (GPAM)
3. LPA(i-21:0/0:0) + Lauroyl-CoA => Coenzyme A + PA(i-21:0/12:0); catalysed by 1-acyl-sn-glycerol-3-phosphate acyltransferase alpha (AGPAT1)
4. Water + PA(i-21:0/12:0) => DG(i-21:0/12:0/0:0) + Phosphate; catalysed by Phosphatidate phosphatase LPIN1 (LPIN1)
5. DG(i-21:0/12:0/0:0) + Isododecanoyl-CoA => Coenzyme A + TG(i-21:0/12:0/i-12:0); catalysed by Diacylglycerol O-acyltransferase 1 (DGAT1)

Linked pathways
Glycolysis via Dihydroxyacetone phosphate

Proteins
Glycerol-3-phosphate acyltransferase 1, mitochondrial (GPAM, Q9HCL2); Glycerol-3-phosphate dehydrogenase [NAD(+)], cytoplasmic (GPD1, P21695); 1-acyl-sn-glycerol-3-phosphate acyltransferase alpha (AGPAT1, Q99943); Diacylglycerol O-acyltransferase 1 (DGAT1, O75907); Phosphatidate phosphatase LPIN1 (LPIN1, Q14693)

Metabolites
Coenzyme A; DG(i-21:0/12:0/0:0); Dihydroxyacetone phosphate; Glycerol 3-phosphate; Hydrogen Ion; Isododecanoyl-CoA; Isoheneicosanoyl-CoA; LPA(i-21:0/0:0); Lauroyl-CoA; NAD; NADH; PA(i-21:0/12:0); Phosphate; TG(i-21:0/12:0/i-12:0); Water

References
PMID 18238778, PMID 21873652, PMID 16214399, PMID 8944226, PMID 24549054, PMID 7772607, PMID 14702039, PMID 17974005

Pathway: De Novo Triacylglycerol Biosynthesis TG(i-21:0/12:0/i-12:0) (SMP0040755, PW041659)